Nucleotide Salvage Pathway in Bacillus subtilis subsp. subtilis str. 168
Subsystem of SuL2_transposed_filled_constrained (YahyaFarooqi/AntiGEM), a genome-scale metabolic model of Bacillus subtilis subsp. subtilis str. 168. It holds 28 reactions and 20 genes.
The model file names no subsystems; reactions are grouped by the subsystem or pathway that their identifiers have in BiGG, VMH, KEGG or MetaCyc, so a group may be only a fragment of its pathway.

- ADP + AMP + H+ => Adenosine + ATP in the cytosol. Adenosine kinase (EC 2.7.1.74, 2.7.1.20), encoded by dck [BSU00140]. Rhea 20827, 20824; KEGG R00185; MetaNetX MNXR95456.
- Adenosine + Phosphate => Adenine + Alpha-D-Ribose 1-phosphate in the cytosol. Purine-nucleoside phosphorylase (Adenosine) (EC 2.4.2.1), encoded by pupG [BSU23490] or deoD [BSU19630]. Rhea 27644, 27645; KEGG R01561; MetaNetX MNXR103343.
- AMP + ATP => 2 ADP in the cytosol. Adenylate kinase (EC 2.7.4.3), encoded by adk [BSU01370]. Rhea 12975, 12973; KEGG R00127; MetaNetX MNXR95450.
- ATP + Cytidine => ADP + CMP + H+ in the cytosol. ATP:cytidine 5'-phosphotransferase (EC 2.7.1.48, 2.7.1.213), encoded by udk [BSU27330]. Rhea 24675, 24676; KEGG R00513; MetaNetX MNXR97041.
- ATP + CMP => ADP + CDP in the cytosol. Cytidylate kinase (CMP) (EC 2.7.4.25, 2.7.4.14), encoded by cmk [BSU22890]. Rhea 11603, 11601; KEGG R00512; MetaNetX MNXR97047.
- ATP + CDP => ADP + CTP in the cytosol. Nucleoside-diphosphate kinase (ATP:CDP) (EC 2.7.4.6), encoded by ndk [BSU22730]. Rhea 25240, 25239; KEGG R00570; MetaNetX MNXR101936.
- CDP + Reduced thioredoxin => DCDP + H2O + Oxidized thioredoxin in the cytosol. Ribonucleoside-diphosphate reductase (CDP) (EC 1.17.4.1), encoded by nrdE [BSU17380] and nrdF [BSU17390] and nrdI [BSU17370]. KEGG R02024; MetaNetX MNXR104064.
- ATP + DCDP => ADP + DCTP in the cytosol. Nucleoside-diphosphate kinase (ATP:dCDP) (EC 2.7.4.6), encoded by ndk [BSU22730]. Rhea 27678, 27681; KEGG R02326; MetaNetX MNXR101939.
- ATP + DGMP => ADP + DGDP in the cytosol. Deoxyguanylate kinase (dGMP:ATP) (EC 2.7.4.13, 2.7.4.12, 2.7.4.8), encoded by gmk [BSU15680]. Rhea 12697, 12699; KEGG R02090; MetaNetX MNXR97320.
- ATP + DGDP => ADP + DGTP in the cytosol. Nucleoside-diphosphate kinase (ATP:dGDP) (EC 2.7.4.6), encoded by ndk [BSU22730]. Rhea 27692, 27690; KEGG R01857; MetaNetX MNXR96118.
- ATP + GMP => ADP + GDP in the cytosol. Guanylate kinase (GMP:ATP) (EC 2.7.4.8), encoded by gmk [BSU15680]. Rhea 20783, 20782; KEGG R00332; MetaNetX MNXR100144.
- ATP + Deoxyuridine => ADP + DUMP + H+ in the cytosol. Deoxyuridine kinase (ATP:Deoxyuridine) (EC 2.7.1.145, 2.7.1.21), encoded by tdk [BSU37060]. Rhea 28209, 28206; KEGG R02099; MetaNetX MNXR97817. Closed in the default model.
- DUMP + 5,10-Methylenetetrahydrofolate => 7,8-Dihydrofolate + DTMP in the cytosol. Thymidylate synthase (EC 2.1.1.45), encoded by thyA [BSU17680] or thyB [BSU21820]. Rhea 12106, 12104; KEGG R02101; MetaNetX MNXR104889.
- ATP + DTMP => ADP + DTDP in the cytosol. DTMP kinase (EC 2.7.4.13, 2.7.4.12, 2.7.4.9), encoded by tmk [BSU00280]. Rhea 13520, 13518; KEGG R02094; MetaNetX MNXR97804.
- ATP + DTDP => ADP + DTTP in the cytosol. Nucleoside-diphosphate kinase (ATP:dTDP) (EC 2.7.4.6), encoded by ndk [BSU22730]. Rhea 27682, 27684; KEGG R02093; MetaNetX MNXR101937.
- DTMP + H2O => Phosphate + Thymidine in the cytosol. 5'-nucleotidase (dTMP) (EC 3.1.3.35, 3.1.3.89, 3.1.3.5), encoded by yfkN [BSU07840]. Rhea 11081, 11083; KEGG R01569; MetaNetX MNXR102035.
- Phosphate + Thymidine => 2-Deoxy-D-ribose 1-phosphate + Thymine in the cytosol. Thymidine phosphorylase (EC 2.4.2.4, 2.4.2.2), encoded by pdp [BSU39400]. Rhea 16040, 16038; KEGG R01570; MetaNetX MNXR104887.
- 2-Deoxy-D-ribose 1-phosphate + Guanine => Deoxyguanosine + Phosphate in the cytosol. Purine-nucleoside phosphorylase (Deoxyguanosine) (EC 2.4.2.1, 2.4.2.4), encoded by deoD [BSU19630] or pupG [BSU23490]. Rhea 27741, 27738; KEGG R01969; MetaNetX MNXR103346.
- GMP + Diphosphate => Guanine + 5-Phospho-alpha-D-ribose 1-diphosphate in the cytosol. Guanine phosphoribosyltransferase (EC 2.4.2.8, 2.4.2.7, 2.4.2.22), encoded by hprT [BSU00680]. Rhea 25427, 25426; KEGG R01229; MetaNetX MNXR100409.
- ATP + GDP => ADP + GTP in the cytosol. Nucleoside-diphosphate kinase (ATP:GDP) (EC 2.7.4.6), encoded by ndk [BSU22730]. Rhea 27689, 27686; KEGG R00330; MetaNetX MNXR96119.
- ATP + UDP => ADP + UTP in the cytosol. Nucleoside-diphosphate kinase (ATP:UDP) (EC 2.7.4.6), encoded by ndk [BSU22730]. Rhea 25101, 25098; KEGG R00156; MetaNetX MNXR101935.
- ATP + H+ + Nicotinate D-ribonucleotide => Deamino-NAD+ + Diphosphate in the cytosol. Nicotinate-nucleotide adenylyltransferase (EC 2.7.7.18, 2.7.7.1), encoded by nadD [BSU25640]. Rhea 22863, 22861; KEGG R03005; MetaNetX MNXR101978.
- Reduced thioredoxin + UDP => DUDP + H2O + Oxidized thioredoxin in the cytosol. Ribonucleoside-diphosphate reductase (UDP) (EC 1.17.4.1), encoded by nrdE [BSU17380] and nrdF [BSU17390] and nrdI [BSU17370]. KEGG R02018; MetaNetX MNXR104066.
- ATP + Uridine => ADP + H+ + UMP in the cytosol. Uridine kinase  ATPUridine (EC 2.7.1.48, 2.7.1.213), encoded by udk [BSU27330]. Rhea 16828, 16826; KEGG R00964; MetaNetX MNXR105162. Closed in the default model.
- ATP + UMP => ADP + UDP in the cytosol. UMP kinase (EC 2.7.4.4, 2.7.4.22, 2.7.4.14), encoded by cmk [BSU22890] or pyrH [BSU16510]. Rhea 24400, 24402; KEGG R00158; MetaNetX MNXR105118.
- Deoxyadenosine + Phosphate => 2-Deoxy-D-ribose 1-phosphate + Adenine in the cytosol. Purine-nucleoside phosphorylase (Deoxyadenosine) (EC 2.4.2.1), encoded by deoD [BSU19630] or pupG [BSU23490]. Rhea 27743, 27742; KEGG R02557; MetaNetX MNXR103344. Closed in the default model.
- ADP + Reduced thioredoxin => DADP + H2O + Oxidized thioredoxin in the cytosol. Ribonucleoside-diphosphate reductase (ADP) (EC 1.17.4.1), encoded by nrdE [BSU17380] and nrdF [BSU17390] and nrdI [BSU17370]. KEGG R02017; MetaNetX MNXR104060.
- ATP + DADP => ADP + DATP in the cytosol. Nucleoside-diphosphate kinase (ATP:dADP) (EC 2.7.4.6), encoded by ndk [BSU22730]. Rhea 27675, 27674; KEGG R01137; MetaNetX MNXR101940.

Genes: dck, adk, udk, cmk, gmk, tmk, tdk, hprT, ndk, nadD, nrdE, nrdF, nrdI, pdp, thyA, thyB, yfkN, pyrH, pupG, deoD